One subsystem of Path2Models BMID000000140928, a genome-scale metabolic model of Prochlorococcus marinus (strain NATL2A): 4 reactions and 6 genes.
The model assigns no subsystems; reactions are grouped by the KEGG pathway of their KEGG reaction, so a group may be only a fragment of its pathway. Arrows are two-way because the pipeline did not curate directions.

1. Acetyl-CoA:carbon-dioxide ligase (ADP-forming), EC 6.4.1.2
   H(+) + malonyl-CoA(5-) + ADP + phosphate <-> acetyl-CoA(4-) + ATP + bicarbonate  (intracellular)
   Genes: PMN2A_0191 or PMN2A_1354 or PMN2A_1423 or PMN2A_1865
   KEGG R00742

2. (2S,3R)-3-Hydroxybutane-1,2,3-tricarboxylate hydro-lyase, EC 4.2.1.99
   (2S,3R)-3-hydroxybutane-1,2,3-tricarboxylate <-> (Z)-but-2-ene-1,2,3-tricarboxylate + H2O  (intracellular)
   Genes: PMN2A_1308
   KEGG R04425

3. Propionyladenylate:CoA propionyltransferase, EC 6.2.1.1, 6.2.1.17
   H(+) + AMP + propionyl-CoA(4-) <-> CoA + propanoyl-AMP(1-)  (intracellular)
   Genes: PMN2A_0057
   KEGG R00926

4. ATP:propanoate adenylyltransferase, EC 2.8.3.1, 6.2.1.1, 6.2.1.17
   H(+) + ATP + propionate <-> diphosphate(3-) + propanoyl-AMP(1-)  (intracellular)
   Genes: PMN2A_0057
   KEGG R01354

Subsystem: Propanoate metabolism